AGORA2 Lachnospira multipara D15d, a genome-scale metabolic model of Lachnospira multipara D15d: subsystems with one or two reactions
Reactions are grouped by the subsystem they have in other AGORA2 strains.

1. Acetyl Coenzyme A Acp Transacylase, EC 2.3.1.38
   acyl carrier protein + Acetyl-CoA ⇌ Acetyl-ACP + CoA  (cytoplasm)
   Genes: C4S25_RS06790 and C4S25_RS06770
2. Malonyl Coenzyme A-Acp Transacylase, EC 2.3.1.85
   acyl carrier protein + Malonyl-CoA ⇌ CoA + Malonyl-[acyl-carrier protein]  (cytoplasm)
   Genes: C4S25_RS06780
Subsystem: Fatty acid oxidation

1. Alanyl Aminopeptidase (Cys-Gly), EC 3.4.11.1, 3.4.11.2, 3.4.11.23, 3.4.13.-, 3.4.13.18
   L-cysteinylglycine + H2O → L-cysteine + Glycine  (cytoplasm)
   Genes: C4S25_RS03780 or C4S25_RS10530 or C4S25_RS05460 or C4S25_RS06805
2. Gamma-glutamyltransferase, EC 2.3.2.2
   L-cysteinylglycine + L-glutamate → Reduced glutathione + H2O  (cytoplasm)
Subsystem: Glutathione metabolism

1. Aspartate 1-Decarboxylase, EC 4.1.1.11, 4.1.1.15
   L-aspartate + H+ → beta-alanine + CO2  (cytoplasm)
   Genes: C4S25_RS03960
Subsystem: Beta-alanine metabolism

1. ATP synthase (four protons for one ATP), EC 3.6.3.14
   ADP [cytoplasm] + 4 H+ [extracellular] + phosphate [cytoplasm] → ATP [cytoplasm] + H2O [cytoplasm] + 3 H+ [cytoplasm]
   Genes: unknown gene and C4S25_RS02900 and C4S25_RS02910 and C4S25_RS02890 and unknown gene and C4S25_RS02905 and unknown genes and C4S25_RS02895
2. hydrogen:ferredoxin oxidoreductase, EC 1.12.7.2
   Reduced ferredoxin → Oxidized ferredoxin + Hydrogen  (cytoplasm)
Subsystem: Respiration

1. biotin-carboxyl-carrier-protein:carbon-dioxide ligase (ADP-forming)
   Holocarboxylase (biotin covalent bound to Lys residue of apoC) + ATP + Bicarbonate → ADP + Carboxybiotin-carboxyl-carrier protein + H+ + phosphate  (cytoplasm)
   Genes: unknown genes and C4S25_RS06755 and C4S25_RS04910
2. Biotin synthase, EC 2.8.1.6
   S-Adenosyl-L-methionine + Dethiobiotin + Sulfur → Biotin + 5-Deoxyadenosine + H+ + L-methionine  (cytoplasm)
   Genes: C4S25_RS06195
Subsystem: Biotin metabolism

1. 4-carboxymuconolactone decarboxylase, EC 4.1.1.44
   2-Carboxy-2,5-dihydro-5-oxofuran-2-acetate + H+ → 5-Oxo-4,5-dihydrofuran-2-acetate + CO2  (cytoplasm)
   Genes: C4S25_RS01665 or C4S25_RS12360
Subsystem: Benzoate degradation

1. Coproporphyrinogen Oxidase (O2 Required), EC 1.3.3.3
   Coproporphyrinogen III + 2 H+ + O2 → 2 CO2 + 2 H2O + Protoporphyrinogen IX  (cytoplasm)
   Genes: C4S25_RS07495
Subsystem: Heme synthesis

1. Glucose-1-Phosphate Thymidylyltransferase, EC 2.7.7.24
   dTTP + D-Glucose 1-phosphate + H+ → dTDP-glucose(2-) + Diphosphate  (cytoplasm)
   Genes: C4S25_RS11650
2. DTDPglucose 4, 6-Dehydratase, EC 4.2.1.46
   dTDP-glucose(2-) → dTDP-4-dehydro-6-deoxy-alpha-D-glucose(2-) + H2O  (cytoplasm)
   Genes: C4S25_RS11655
Subsystem: Nucleotide sugar metabolism

1. Glutamyl-tRNA synthetase, EC 6.1.1.17
   ATP + L-glutamate + tRNA (Glu) → AMP + L-Glutamyl-tRNA(Glu) + Diphosphate  (cytoplasm)
   Genes: C4S25_RS06390
Subsystem: tRNA Charging

1. GTP Cyclohydrolase I, EC 3.5.4.16
   GTP + H2O → 7,8-dihydroneopterin 3-triphosphate(4-) + Formate + H+  (cytoplasm)
   Genes: C4S25_RS06660
Subsystem: Tetrahydrobiopterin metabolism

1. Carboxylic Acid Dissociation, EC 4.2.1.1
   CO2 + H2O ⇌ H+ + Bicarbonate  (cytoplasm)
Subsystem: Miscellaneous

1. Nitrogenase, EC 1.19.6.1
   16 ATP + 8 Reduced ferredoxin + 16 H2O + 2 Nitrogen → 16 ADP + 8 Oxidized ferredoxin + 2 Hydrogen + 12 H+ + 4 Ammonium + 16 phosphate  (cytoplasm)
   Genes: C4S25_RS05150
Subsystem: Nitrogen metabolism

1. Inorganic Diphosphatase, EC 3.6.1.1
   H2O + Diphosphate → H+ + 2 phosphate  (cytoplasm)
   Genes: C4S25_RS10520
Subsystem: Oxidative phosphorylation

1. dTDP-4-dehydrorhamnose reductase, reversible, EC 1.1.1.133
   dTDP-4-dehydro-6-deoxy-L-mannose(2-) + H+ + NADPH ⇌ dTDP-L-rhamnose + NADP+  (cytoplasm)
   Genes: C4S25_RS11660
Subsystem: Lipopolysaccharide biosynthesis

1. hydrogen peroxide reductase (thioredoxin), EC 1.11.1.7
   Hydrogen peroxide + Reduced thioredoxin → 2 H2O + Oxidized thioredoxin  (cytoplasm)
   Genes: C4S25_RS06230
Subsystem: ROS detoxification

1. Thioredoxin reductase (EC 1.8.1.9)
   H+ + NADPH + Oxidized thioredoxin ⇌ NADP+ + Reduced thioredoxin  (cytoplasm)
   Genes: C4S25_RS07885
Subsystem: Sulfur metabolism